A KEGG organism pathway
Organism: Prochlorococcus marinus subsp. marinus CCMP1375 (Prokaryotes > Bacteria > Cyanobacteriota > Prochlorococcus)
Derived from the reference map by orthology, which does not show that the pathway is active here.

Reaction sequence 1
(1) Acetyl-[acyl-carrier protein] + Malonyl-[acyl-carrier protein] => Acetoacetyl-[acp]. Acetyl-[acyl-carrier protein] + Malonyl-[acyl-carrier protein] <=> Acetoacetyl-[acp] + CO2 + Acyl-carrier protein (R04355, EC 2.3.1.179). Catalysed by 3-oxoacyl-[acyl-carrier-protein] synthase II: fabB (Pro_1769).
(2) Acetoacetyl-[acp] => (3R)-3-Hydroxybutanoyl-[acyl-carrier protein]. (3R)-3-Hydroxybutanoyl-[acyl-carrier protein] + NADP+ <=> Acetoacetyl-[acp] + NADPH + H+ (R04533, EC 1.1.1.100). Catalysed by 3-oxoacyl-[acyl-carrier protein] reductase: fabG (Pro_0452).
(3) (3R)-3-Hydroxybutanoyl-[acyl-carrier protein] => But-2-enoyl-[acyl-carrier protein]. (3R)-3-Hydroxybutanoyl-[acyl-carrier protein] <=> But-2-enoyl-[acyl-carrier protein] + H2O (R04428, EC 4.2.1.59). Catalysed by 3-hydroxyacyl-[acyl-carrier-protein] dehydratase: fabA (Pro_1417).
(4) But-2-enoyl-[acyl-carrier protein] => Butyryl-[acp]. Butyryl-[acp] + NAD+ <=> But-2-enoyl-[acyl-carrier protein] + NADH + H+ (R04429, EC 1.3.1.9). Catalysed by enoyl-[acyl-carrier protein] reductase I: fabI (Pro_0314). Alternatively: Butyryl-[acp] + NADP+ <=> But-2-enoyl-[acyl-carrier protein] + NADPH + H+ (R04430, EC 1.3.1.10). Catalysed by enoyl-[acyl-carrier protein] reductase I: fabI.
(5) Butyryl-[acp] + Malonyl-[acyl-carrier protein] => 3-Oxohexanoyl-[acp]. Butyryl-[acp] + Malonyl-[acyl-carrier protein] <=> 3-Oxohexanoyl-[acp] + CO2 + Acyl-carrier protein (R04952, EC 2.3.1.179). Catalysed by 3-oxoacyl-[acyl-carrier-protein] synthase II: fabB.
(6) 3-Oxohexanoyl-[acp] => (3R)-3-Hydroxyhexanoyl-[acyl-carrier protein]. (3R)-3-Hydroxyhexanoyl-[acyl-carrier protein] + NADP+ <=> 3-Oxohexanoyl-[acp] + NADPH + H+ (R04953, EC 1.1.1.100). Catalysed by 3-oxoacyl-[acyl-carrier protein] reductase: fabG.
(7) (3R)-3-Hydroxyhexanoyl-[acyl-carrier protein] => trans-Hex-2-enoyl-[acp]. (3R)-3-Hydroxyhexanoyl-[acyl-carrier protein] <=> trans-Hex-2-enoyl-[acp] + H2O (R04954, EC 4.2.1.59). Catalysed by 3-hydroxyacyl-[acyl-carrier-protein] dehydratase: fabA.
(8) trans-Hex-2-enoyl-[acp] => Hexanoyl-[acp]. Hexanoyl-[acp] + NAD+ <=> trans-Hex-2-enoyl-[acp] + NADH + H+ (R04955, EC 1.3.1.9). Catalysed by enoyl-[acyl-carrier protein] reductase I: fabI. Alternatively: Hexanoyl-[acp] + NADP+ <=> trans-Hex-2-enoyl-[acp] + NADPH + H+ (R04956, EC 1.3.1.10). Catalysed by enoyl-[acyl-carrier protein] reductase I: fabI.
(9) Hexanoyl-[acp] + Malonyl-[acyl-carrier protein] => 3-Oxooctanoyl-[acp]. Hexanoyl-[acp] + Malonyl-[acyl-carrier protein] <=> 3-Oxooctanoyl-[acp] + CO2 + Acyl-carrier protein (R04957, EC 2.3.1.179). Catalysed by 3-oxoacyl-[acyl-carrier-protein] synthase II: fabB.
(10) 3-Oxooctanoyl-[acp] => (3R)-3-Hydroxyoctanoyl-[acyl-carrier protein]. (3R)-3-Hydroxyoctanoyl-[acyl-carrier protein] + NADP+ <=> 3-Oxooctanoyl-[acp] + NADPH + H+ (R04536, EC 1.1.1.100). Catalysed by 3-oxoacyl-[acyl-carrier protein] reductase: fabG.
(11) (3R)-3-Hydroxyoctanoyl-[acyl-carrier protein] => trans-Oct-2-enoyl-[acp]. (3R)-3-Hydroxyoctanoyl-[acyl-carrier protein] <=> trans-Oct-2-enoyl-[acp] + H2O (R04537, EC 4.2.1.59). Catalysed by 3-hydroxyacyl-[acyl-carrier-protein] dehydratase: fabA.
(12) trans-Oct-2-enoyl-[acp] => Octanoyl-[acp]. Octanoyl-[acp] + NAD+ <=> trans-Oct-2-enoyl-[acp] + NADH + H+ (R04958, EC 1.3.1.9). Catalysed by enoyl-[acyl-carrier protein] reductase I: fabI. Alternatively: Octanoyl-[acp] + NADP+ <=> trans-Oct-2-enoyl-[acp] + NADPH + H+ (R04959, EC 1.3.1.10). Catalysed by enoyl-[acyl-carrier protein] reductase I: fabI.
(13) Octanoyl-[acp] + Malonyl-[acyl-carrier protein] => 3-Oxodecanoyl-[acp]. Octanoyl-[acp] + Malonyl-[acyl-carrier protein] <=> 3-Oxodecanoyl-[acp] + CO2 + Acyl-carrier protein (R04960, EC 2.3.1.179). Catalysed by 3-oxoacyl-[acyl-carrier-protein] synthase II: fabB.
(14) 3-Oxodecanoyl-[acp] => (3R)-3-Hydroxydecanoyl-[acyl-carrier protein]. (3R)-3-Hydroxydecanoyl-[acyl-carrier protein] + NADP+ <=> 3-Oxodecanoyl-[acp] + NADPH (R04534, EC 1.1.1.100). Catalysed by 3-oxoacyl-[acyl-carrier protein] reductase: fabG.
(15) (3R)-3-Hydroxydecanoyl-[acyl-carrier protein] => trans-Dec-2-enoyl-[acp]. (3R)-3-Hydroxydecanoyl-[acyl-carrier protein] <=> trans-Dec-2-enoyl-[acp] + H2O (R04535, EC 4.2.1.59). Catalysed by 3-hydroxyacyl-[acyl-carrier-protein] dehydratase: fabA.
(16) trans-Dec-2-enoyl-[acp] => Decanoyl-[acp]. Decanoyl-[acp] + NAD+ <=> trans-Dec-2-enoyl-[acp] + NADH + H+ (R04961, EC 1.3.1.9). Catalysed by enoyl-[acyl-carrier protein] reductase I: fabI. Alternatively: Decanoyl-[acp] + NADP+ <=> trans-Dec-2-enoyl-[acp] + NADPH + H+ (R04962, EC 1.3.1.10). Catalysed by enoyl-[acyl-carrier protein] reductase I: fabI.
(17) Decanoyl-[acp] + Malonyl-[acyl-carrier protein] => 3-Oxododecanoyl-[acp]. Decanoyl-[acp] + Malonyl-[acyl-carrier protein] <=> 3-Oxododecanoyl-[acp] + CO2 + Acyl-carrier protein (R04963, EC 2.3.1.179). Catalysed by 3-oxoacyl-[acyl-carrier-protein] synthase II: fabB.
(18) 3-Oxododecanoyl-[acp] => (3R)-3-Hydroxydodecanoyl-[acyl-carrier protein]. (3R)-3-Hydroxydodecanoyl-[acyl-carrier protein] + NADP+ <=> 3-Oxododecanoyl-[acp] + NADPH + H+ (R04964, EC 1.1.1.100). Catalysed by 3-oxoacyl-[acyl-carrier protein] reductase: fabG.
(19) (3R)-3-Hydroxydodecanoyl-[acyl-carrier protein] => trans-Dodec-2-enoyl-[acp]. (3R)-3-Hydroxydodecanoyl-[acyl-carrier protein] <=> trans-Dodec-2-enoyl-[acp] + H2O (R04965, EC 4.2.1.59). Catalysed by 3-hydroxyacyl-[acyl-carrier-protein] dehydratase: fabA.
(20) trans-Dodec-2-enoyl-[acp] => Dodecanoyl-[acyl-carrier protein]. Dodecanoyl-[acyl-carrier protein] + NAD+ <=> trans-Dodec-2-enoyl-[acp] + NADH + H+ (R04724, EC 1.3.1.9). Catalysed by enoyl-[acyl-carrier protein] reductase I: fabI. Alternatively: Dodecanoyl-[acyl-carrier protein] + NADP+ <=> trans-Dodec-2-enoyl-[acp] + NADPH + H+ (R04725, EC 1.3.1.10). Catalysed by enoyl-[acyl-carrier protein] reductase I: fabI.
(21) Dodecanoyl-[acyl-carrier protein] + Malonyl-[acyl-carrier protein] => 3-Oxotetradecanoyl-[acp]. Dodecanoyl-[acyl-carrier protein] + Malonyl-[acyl-carrier protein] <=> 3-Oxotetradecanoyl-[acp] + CO2 + Acyl-carrier protein (R04726, EC 2.3.1.179). Catalysed by 3-oxoacyl-[acyl-carrier-protein] synthase II: fabB.
(22) 3-Oxotetradecanoyl-[acp] => (3R)-3-Hydroxytetradecanoyl-[acyl-carrier protein]. (3R)-3-Hydroxytetradecanoyl-[acyl-carrier protein] + NADP+ <=> 3-Oxotetradecanoyl-[acp] + NADPH + H+ (R04566, EC 1.1.1.100). Catalysed by 3-oxoacyl-[acyl-carrier protein] reductase: fabG.
(23) (3R)-3-Hydroxytetradecanoyl-[acyl-carrier protein] => trans-Tetradec-2-enoyl-[acp]. (3R)-3-Hydroxytetradecanoyl-[acyl-carrier protein] <=> trans-Tetradec-2-enoyl-[acp] + H2O (R04568, EC 4.2.1.59). Catalysed by 3-hydroxyacyl-[acyl-carrier-protein] dehydratase: fabA.
(24) trans-Tetradec-2-enoyl-[acp] => Tetradecanoyl-[acp]. Tetradecanoyl-[acp] + NAD+ <=> trans-Tetradec-2-enoyl-[acp] + NADH + H+ (R04966, EC 1.3.1.9). Catalysed by enoyl-[acyl-carrier protein] reductase I: fabI. Alternatively: Tetradecanoyl-[acp] + NADP+ <=> trans-Tetradec-2-enoyl-[acp] + NADPH + H+ (R04967, EC 1.3.1.10). Catalysed by enoyl-[acyl-carrier protein] reductase I: fabI.
(25) Tetradecanoyl-[acp] + Malonyl-[acyl-carrier protein] => 3-Oxohexadecanoyl-[acp]. Tetradecanoyl-[acp] + Malonyl-[acyl-carrier protein] <=> 3-Oxohexadecanoyl-[acp] + CO2 + Acyl-carrier protein (R04968, EC 2.3.1.179). Catalysed by 3-oxoacyl-[acyl-carrier-protein] synthase II: fabB.
(26) 3-Oxohexadecanoyl-[acp] => (3R)-3-Hydroxypalmitoyl-[acyl-carrier protein]. (3R)-3-Hydroxypalmitoyl-[acyl-carrier protein] + NADP+ <=> 3-Oxohexadecanoyl-[acp] + NADPH + H+ (R04543, EC 1.1.1.100). Catalysed by 3-oxoacyl-[acyl-carrier protein] reductase: fabG.
(27) (3R)-3-Hydroxypalmitoyl-[acyl-carrier protein] => trans-Hexadec-2-enoyl-[acp]. (3R)-3-Hydroxypalmitoyl-[acyl-carrier protein] <=> trans-Hexadec-2-enoyl-[acp] + H2O (R04544, EC 4.2.1.59). Catalysed by 3-hydroxyacyl-[acyl-carrier-protein] dehydratase: fabA.
(28) trans-Hexadec-2-enoyl-[acp] => Hexadecanoyl-[acp]. Hexadecanoyl-[acp] + NAD+ <=> trans-Hexadec-2-enoyl-[acp] + NADH + H+ (R04969, EC 1.3.1.9). Catalysed by enoyl-[acyl-carrier protein] reductase I: fabI. Alternatively: Hexadecanoyl-[acp] + NADP+ <=> trans-Hexadec-2-enoyl-[acp] + NADPH + H+ (R04970, EC 1.3.1.10). Catalysed by enoyl-[acyl-carrier protein] reductase I: fabI.

Reaction sequence 2 (genes listed for only part of it)
(1) Acetyl-CoA => Malonyl-CoA. ATP + Acetyl-CoA + HCO3- <=> ADP + Orthophosphate + Malonyl-CoA (R00742, EC 6.4.1.2). Catalysed by acetyl-CoA carboxylase, biotin carboxylase subunit: accC (Pro_0074); acetyl-CoA carboxylase carboxyl transferase subunit alpha: accA (Pro_0534); acetyl-CoA carboxylase carboxyl transferase subunit beta: accD (Pro_0859); acetyl-CoA carboxylase biotin carboxyl carrier protein: accB (Pro_0027).
(2) Malonyl-CoA => Malonyl-[acyl-carrier protein]. Malonyl-CoA + Acyl-carrier protein <=> CoA + Malonyl-[acyl-carrier protein] (R01626, EC 2.3.1.39). Catalysed by [acyl-carrier-protein] S-malonyltransferase: fabD (Pro_0159).
(3) From the substrate of step 1: Acetyl-CoA => Acetyl-[acyl-carrier protein]. Reaction R01624. No gene is listed for this step.
(4) Acetyl-[acyl-carrier protein] + Malonyl-[acyl-carrier protein] => Acetoacetyl-[acp]. Reaction R04355 (fabB), as in step 1 of reaction sequence 1.
* Alternative to steps 3-4: Acetyl-CoA + Malonyl-[acyl-carrier protein] => Acetoacetyl-[acp]. Acetyl-CoA + Malonyl-[acyl-carrier protein] <=> Acetoacetyl-[acp] + CoA + CO2 (R10707, EC 2.3.1.180). Catalysed by 3-oxoacyl-[acyl-carrier-protein] synthase III: fabH (Pro_0158).

Further reactions
* Hexadecanoic acid => Palmitoyl-CoA. ATP + Hexadecanoic acid + CoA <=> AMP + Palmitoyl-CoA + Diphosphate (R01280, EC 6.2.1.3). Catalysed by long-chain-fatty-acid---CoA ligase: fAA1 (Pro_0399).
* Hexadecanoyl-[acp] => 3-Oxostearoyl-[acp]. Hexadecanoyl-[acp] + Malonyl-[acyl-carrier protein] <=> 3-Oxostearoyl-[acp] + Acyl-carrier protein + CO2 (R07762, EC 2.3.1.179). Catalysed by 3-oxoacyl-[acyl-carrier-protein] synthase II: fabB.
* 3-Oxostearoyl-[acp] => (3R)-3-Hydroxyoctadecanoyl-[acyl-carrier protein]. 3-Oxostearoyl-[acp] + NADPH + H+ <=> (3R)-3-Hydroxyoctadecanoyl-[acyl-carrier protein] + NADP+ (R07763, EC 1.1.1.100). Catalysed by 3-oxoacyl-[acyl-carrier protein] reductase: fabG.
* (3R)-3-Hydroxyoctadecanoyl-[acyl-carrier protein] => (2E)-Octadecenoyl-[acp]. (3R)-3-Hydroxyoctadecanoyl-[acyl-carrier protein] <=> (2E)-Octadecenoyl-[acp] + H2O (R07764, EC 2.3.1.-, 4.2.1.-). Catalysed by 3-hydroxyacyl-[acyl-carrier-protein] dehydratase: fabA.
* (2E)-Octadecenoyl-[acp] => Octadecanoyl-[acyl-carrier protein]. (2E)-Octadecenoyl-[acp] + NADH + H+ <=> Octadecanoyl-[acyl-carrier protein] + NAD+ (R07765, EC 1.3.1.9). Catalysed by enoyl-[acyl-carrier protein] reductase I: fabI.

This pathway is Fatty acid metabolism - Prochlorococcus marinus subsp. marinus CCMP1375.
KEGG pathway pma01212
Class: Pathway map

Modules complete in this genome
* beta-Oxidation, acyl-CoA synthesis (M00086)
* Fatty acid biosynthesis, initiation (M00082)
* Fatty acid biosynthesis, elongation (M00083)
